One subsystem of Aliivibrio_sp_A16_bc60_testmultiplegenomes (TheMEMOLab/SalmonMicrobialGenomeAtlas_SMGA), a genome-scale metabolic model of an organism or community that the file does not name: 16 reactions and 16 genes.

1. (R)-2,3-Dihydroxy-3-methylpentanoate:NADP+ oxidoreductase
   (R)-2,3-Dihydroxy-3-methylpentanoate + NADP+ ⇌ (R)-3-Hydroxy-3-methyl-2-oxopentanoate + H+ + NADPH  (cytosol)
   Genes: Aliivibrio_sp._A16_bc60__testmultiplegenomes.RAST.CDS.570

2. dihydroxy-acid dehydratase (2,3-dihydroxy-3-methylbutanoate), EC 4.2.1.9
   (R)-2,3-Dihydroxy-3-methylbutanoate → 3-methyl-2-oxobutanoate + H2O  (cytosol)
   Genes: Aliivibrio_sp._A16_bc60__testmultiplegenomes.RAST.CDS.599

3. 3-methyl-2-oxobutanoate synthase
   3-Carboxy-3-hydroxy-4-methylpentanoate + CoA + H+ ⇌ 3-methyl-2-oxobutanoate + Acetyl-CoA + H2O  (cytosol)
   Genes: Aliivibrio_sp._A16_bc60__testmultiplegenomes.RAST.CDS.895

4. Valine-pyruvate aminotransferase, reversible, EC 2.6.1.66
   Pyruvate + L-valine ⇌ 3-methyl-2-oxobutanoate + L-alanine  (cytosol)
   Genes: Aliivibrio_sp._A16_bc60__testmultiplegenomes.RAST.CDS.629

5. Dihydroxy-acid dehydratase (2,3-dihydroxy-3-methylpentanoate), EC 4.2.1.9
   (R)-2,3-Dihydroxy-3-methylpentanoate → 3-methyl-2-oxopentanoate + H2O  (cytosol)
   Genes: Aliivibrio_sp._A16_bc60__testmultiplegenomes.RAST.CDS.599

6. 3 hydroxyisobutyrate dehydrogenase
   3-hydroxy-2-methylpropanoate + NAD+ → 2-methyl-3-oxopropanoate + H+ + NADH  (cytosol)
   Genes: Aliivibrio_sp._A16_bc60__testmultiplegenomes.RAST.CDS.639 or Aliivibrio_sp._A16_bc60__testmultiplegenomes.RAST.CDS.2589

7. (2R,3S)-3-methylmalate:NAD+ oxidoreductase
   D-erythro-3-Methylmalate + NAD+ → 2-Oxobutanoate + CO2 + NADH  (cytosol)
   Genes: Aliivibrio_sp._A16_bc60__testmultiplegenomes.RAST.CDS.894

8. (S)-2-Aceto-2-hydroxybutanoate pyruvate-lyase (carboxylating)
   2-Oxobutanoate + Hydroxy ethyl Thiamin diphosphate ⇌ (S)-2-Aceto-2-hydroxybutanoate + Thiamine diphosphate  (cytosol)
   Genes: (Aliivibrio_sp._A16_bc60__testmultiplegenomes.RAST.CDS.598 or Aliivibrio_sp._A16_bc60__testmultiplegenomes.RAST.CDS.299) and (Aliivibrio_sp._A16_bc60__testmultiplegenomes.RAST.CDS.300 or Aliivibrio_sp._A16_bc60__testmultiplegenomes.RAST.CDS.597)

9. pyruvatethiamin diphosphate acetaldehydetransferase
   H+ + Pyruvate + Thiamine diphosphate → CO2 + Hydroxy ethyl Thiamin diphosphate  (cytosol)
   Genes: ((Aliivibrio_sp._A16_bc60__testmultiplegenomes.RAST.CDS.597 or Aliivibrio_sp._A16_bc60__testmultiplegenomes.RAST.CDS.300) and (Aliivibrio_sp._A16_bc60__testmultiplegenomes.RAST.CDS.299 or Aliivibrio_sp._A16_bc60__testmultiplegenomes.RAST.CDS.598)) or Aliivibrio_sp._A16_bc60__testmultiplegenomes.RAST.CDS.1013

10. Lipoamide synthase
   S-Acetyldihydrolipoamide + Thiamine diphosphate → Hydroxy ethyl Thiamin diphosphate + lipoamide  (cytosol)
   Genes: Aliivibrio_sp._A16_bc60__testmultiplegenomes.RAST.CDS.1013

11. 3-isopropylmalate dehydrogenase (EC 1.1.1.85)
   3-Carboxy-2-hydroxy-4-methylpentanoate + NAD+ ⇌ 3-Carboxy-4-methyl-2-oxopentanoate + H+ + NADH  (cytosol)
   Genes: Aliivibrio_sp._A16_bc60__testmultiplegenomes.RAST.CDS.894

12. 3-isopropylmalate dehydratase, EC 4.2.1.33
   3-Carboxy-2-hydroxy-4-methylpentanoate ⇌ 2-Isopropylmaleate + H2O  (cytosol)
   Genes: Aliivibrio_sp._A16_bc60__testmultiplegenomes.RAST.CDS.892 or (Aliivibrio_sp._A16_bc60__testmultiplegenomes.RAST.CDS.893 and Aliivibrio_sp._A16_bc60__testmultiplegenomes.RAST.CDS.892) or Aliivibrio_sp._A16_bc60__testmultiplegenomes.RAST.CDS.893

13. 2-isopropylmalate hydratase, EC 4.2.1.33
   2-Isopropylmaleate + H2O ⇌ 3-Carboxy-3-hydroxy-4-methylpentanoate  (cytosol)
   Genes: Aliivibrio_sp._A16_bc60__testmultiplegenomes.RAST.CDS.892 or (Aliivibrio_sp._A16_bc60__testmultiplegenomes.RAST.CDS.892 and Aliivibrio_sp._A16_bc60__testmultiplegenomes.RAST.CDS.893) or Aliivibrio_sp._A16_bc60__testmultiplegenomes.RAST.CDS.893

14. ketol-acid reductoisomerase (2,3-dihydroxy-3-methylbutanoate), EC 1.1.1.383, 1.1.1.86
   (R)-2,3-Dihydroxy-3-methylbutanoate + NADP+ ⇌ (S)-2-Acetolactate + H+ + NADPH  (cytosol)
   Genes: Aliivibrio_sp._A16_bc60__testmultiplegenomes.RAST.CDS.570

15. ketol-acid reductoisomerase (2,3-dihydroxy-3-methylbutanoate)
   (R)-2,3-Dihydroxy-3-methylbutanoate + NADP+ ⇌ 2-Oxo-3-hydroxyisovalerate + H+ + NADPH  (cytosol)
   Genes: Aliivibrio_sp._A16_bc60__testmultiplegenomes.RAST.CDS.570

16. 2-Methylacetyl-CoA thiolase, EC 2.3.1.16, 2.3.1.9
   2-methylacetoacetyl-CoA(4-) + CoA → Acetyl-CoA + Propanoyl-CoA  (cytosol)
   Genes: Aliivibrio_sp._A16_bc60__testmultiplegenomes.RAST.CDS.638 or Aliivibrio_sp._A16_bc60__testmultiplegenomes.RAST.CDS.2590

Subsystem: Valine, leucine, and isoleucine metabolism